propanoyl-CoA degradation II in an organism or community that the file does not name
Subsystem of Rectum.out.p_ctg.gfa.seq.fa.len.circular.fa.192 (ParkinsonLab/ChickenGIT_modeling), a genome-scale metabolic model of an organism or community that the file does not name. It holds 3 reactions and 1 gene.

reaction | equation | compartment | EC | gene rule | PMID
3-Oxopropanoate:NAD+ oxidoreductase (decarboxylating, CoA-acetylating) | NAD + CoA + 3-Oxopropanoate → NADH + Acetyl-CoA + CO2 | cytosol | 1.2.1.18 | Rectum_out_p_ctg_gfa_seq_fa_len_circular_154168_155586 | -
3-Oxopropanoate:NADP+ oxidoreductase (decarboxylating, CoA-acetylating) | CoA + NADP + 3-Oxopropanoate → Acetyl-CoA + NADPH + CO2 | cytosol | 1.2.1.18 | Rectum_out_p_ctg_gfa_seq_fa_len_circular_154168_155586 | -
3-oxopropanoate:NADP+ oxidoreductase (CoA-malonylating) | CoA + NADP + 3-Oxopropanoate ⇌ H+ + NADPH + Malonyl-CoA | cytosol | 1.2.1.18 | Rectum_out_p_ctg_gfa_seq_fa_len_circular_154168_155586 | -